# Pinene, camphor and geraniol degradation - Bacillus cereus B4264
KEGG pathway bcb00907
Organism: Bacillus cereus B4264 (Prokaryotes > Bacteria > Bacilli > Bacillus)
Genes are placed on KEGG's reference pathway by orthology. The organism may not use every step.
Class: Metabolism > Metabolism of terpenoids and polyketides

Reactions:
* 3-Hydroxy-3-(4-methylpent-3-en-1-yl)glutaryl-CoA => 7-Methyl-3-oxo-6-octenoyl-CoA. 3-Hydroxy-3-(4-methylpent-3-en-1-yl)glutaryl-CoA <=> 7-Methyl-3-oxo-6-octenoyl-CoA + Acetate (R08090, EC 4.1.3.4). Catalysed by hydroxymethylglutaryl-CoA lyase: mvaB (BCB4264_A2514).
* 7-Methyl-3-oxo-6-octenoyl-CoA => 5-Methylhex-4-enoyl-CoA. 7-Methyl-3-oxo-6-octenoyl-CoA + CoA <=> 5-Methylhex-4-enoyl-CoA + Acetyl-CoA (R08091, EC 2.3.1.16). Catalysed by acetyl-CoA acyltransferase: BCB4264_A5149.
* 5-Methyl-3-oxo-4-hexenoyl-CoA => 3-Methylcrotonyl-CoA. 5-Methyl-3-oxo-4-hexenoyl-CoA + CoA <=> 3-Methylcrotonyl-CoA + Acetyl-CoA (R08095, EC 2.3.1.16). Catalysed by acetyl-CoA acyltransferase: BCB4264_A5149.
